1234380.3 (emmamglass/Bacterial_Pathogens_GENRE_Database): D-Arginine and D-ornithine metabolism
Organism: Cutibacterium acnes C1
4 reactions and 4 genes.
The model file names no subsystems; reactions are grouped by the subsystem or pathway that their identifiers have in BiGG, VMH, KEGG or MetaCyc, so a group may be only a fragment of its pathway.
The model names genes by KEGG entries, such as pac:PPA2282. These are probably homologs, not this organism's own genes.

reaction | equation | compartment | EC | gene rule | PMID
rxn00472_c: Ornithine Racemase | Ornithine <=> D-Ornithine | cytosol | 5.1.1.10, 5.1.1.12, 5.1.1.9 | pac:PPA2282 | -
rxn01780_c: D-Ornithine 4,5-aminomutase | D-Ornithine <=> 2,4-Diaminopentanoate | cytosol | 5.4.3.5 | pac:PPA2280 or pac:PPA2279 | -
rxn02931_c: D-Threo-2,4-Diaminopentanoate:Nadp+ Oxidoreductase(Deaminating) | H2O + NADP + 2,4-Diaminopentanoate <=> 2-Amino-4-oxopentanoate + NADPH + NH3 + H+ | cytosol | 1.4.1.12 | pak:HMPREF0675_5353 | -
rxn02930_c: D-threo-2,4-diaminopentanoate:NAD+ oxidoreductase (deaminating) | H2O + NAD + 2,4-Diaminopentanoate <=> NADH + NH3 + H+ + 2-Amino-4-oxopentanoate | cytosol | 1.4.1.12 | pak:HMPREF0675_5353 | -

Genes: pac:PPA2280, pac:PPA2279, pak:HMPREF0675_5353, pac:PPA2282